Nucleotide interconversion in Escherichia coli P0301867 1
Subsystem of AGORA2 Escherichia coli P0301867 1, a genome-scale metabolic model of Escherichia coli P0301867 1, version 2.01. It holds 77 reactions and 45 genes.

1. 2,3-Cyclic UMP 3-nucleotidohydrolase (23PDE2), EC 3.1.4.16
   2,3-cyclic UMP(1-) + H2O -> 3-UMP(2-) + H+  (cytosol)
   Genes: ECP03018671_RS26160

2. 2,3-Cyclic CMP 3-nucleotidohydrolase (23PDE4), EC 3.1.4.16
   2,3-Cyclic CMP + H2O -> 3-cmp + H+  (cytosol)
   Genes: ECP03018671_RS26160

3. 2,3-Cyclic AMP 3-nucleotidohydrolase (23PDE7), EC 3.1.4.16
   2,3-Cyclic AMP + H2O -> 3-AMP(2-) + H+  (cytosol)
   Genes: ECP03018671_RS26160

4. 2,3-Cyclic GMP 3-nucleotidohydrolase (23PDE9), EC 3.1.4.16
   2,3-Cyclic GMP + H2O -> 3-GMP + H+  (cytosol)
   Genes: ECP03018671_RS26160

5. Adenylate Kinase (ADK1), EC 2.7.4.3
   AMP + ATP <-> 2 ADP  (cytosol)
   Genes: 1116066.3.858_17.peg

6. adenylate kinase (Inorganic triphosphate) (ADK2), EC 2.7.4.3
   AMP + triphosphate(5-) <-> ADP + Diphosphate  (cytosol)
   Genes: ECP03018671_RS04245

7. Adentylate Kinase (GTP) (ADK3), EC 2.7.4.10, 2.7.4.4
   AMP + GTP <-> ADP + GDP  (cytosol)
   Genes: 1116066.3.858_17.peg

8. Adenylate Cyclase (ADNCYC), EC 4.6.1.1
   ATP -> 3,5-cyclic AMP(1-) + Diphosphate  (cytosol)
   Genes: (ECP03018671_RS23315 or ECP03018671_RS18995) or (ECP03018671_RS23315 or ECP03018671_RS18995)

9. ADPribose Diphosphatase (ADPRDP), EC 3.6.1.13
   ADPribose + H2O -> AMP + 2 H+ + alpha-D-Ribose 5-phosphate  (cytosol)
   Genes: ECP03018671_RS18890

10. AMP nucleosidase (AMPN), EC 3.2.2.4
   AMP + H2O -> Adenine + alpha-D-Ribose 5-phosphate  (cytosol)
   Genes: ECP03018671_RS12425

11. adenine deaminase (ADD), EC 3.5.4.2
   Adenine + H2O + H+ -> Hypoxanthine + Ammonium  (cytosol)
   Genes: ECP03018671_RS22575

12. hypoxanthine dehydrogenase (HXAND), EC 1.17.1.4
   H2O + Hypoxanthine + NAD+ -> H+ + NADH + Xanthine  (cytosol)
   Genes: ECP03018671_RS17840 or ECP03018671_RS17845

13. Purine-Nucleoside Phosphorylase (Xanthosine) (PUNP7), EC 2.4.2.-, 2.4.2.1
   phosphate + xanthosine <-> alpha-D-Ribose 1-phosphate + Xanthine  (cytosol)
   Genes: ECP03018671_RS01135

14. Purine-Nucleoside Phosphorylase (Adenosine) (PUNP1), EC 2.4.2.1
   Adenosine + phosphate <-> Adenine + alpha-D-Ribose 1-phosphate  (cytosol)
   Genes: ECP03018671_RS01135

15. Ap4A hydrolase (AP4AH), EC 3.6.1.41
   P(1),P(4)-bis(5-adenosyl) tetraphosphate(4-) + H2O -> 2 ADP + 2 H+  (cytosol)
   Genes: ECP03018671_RS01515

16. 3, 5-Bisphosphate Nucleotidase (BPNT), EC 3.1.3.7, 3.1.3.97
   H2O + adenosine 3,5-bismonophosphate(4-) -> AMP + phosphate  (cytosol)
   Genes: ECP03018671_RS26165

17. ATPcytidine 5-Phosphotransferase (CYTDK1), EC 2.7.1.213, 2.7.1.48
   ATP + Cytidine -> ADP + CMP + H+  (cytosol)
   Genes: ECP03018671_RS12965

18. cytidine kinase (GTP) (CYTDK2), EC 2.7.1.213, 2.7.1.48
   Cytidine + GTP -> CMP + GDP + H+  (cytosol)
   Genes: ECP03018671_RS12965

19. Cytidylate Kinase (CMP) (CYTK1), EC 2.7.4.14, 2.7.4.25
   ATP + CMP <-> ADP + CDP  (cytosol)
   Genes: ECP03018671_RS06425

20. adenylate kinase (CTP) (ADK5)
   AMP + CTP <-> ADP + CDP  (cytosol)
   Genes: 1116066.3.858_17.peg

21. Nucleoside-Diphosphate Kinase (ATP:CDP) (NDPK3), EC 2.7.4.6
   ATP + CDP <-> ADP + CTP  (cytosol)
   Genes: ECP03018671_RS15265

22. dCTP deaminase (DCTPD2), EC 3.5.4.13
   CTP + H2O + H+ -> Ammonium + UTP  (cytosol)
   Genes: ECP03018671_RS12960

23. CTP Synthase (NH3) (CTPS1), EC 6.3.4.2
   ATP + Ammonium + UTP -> ADP + CTP + 2 H+ + phosphate  (cytosol)
   Genes: ECP03018671_RS17325

24. ribonucleoside-triphosphate reductase (CTP) (RNTR3), EC 1.17.4.2
   CTP + Reduced thioredoxin -> dCTP + H2O + Oxidized thioredoxin  (cytosol)
   Genes: ECP03018671_RS26275

25. adenylate kinase (dCTP) (ADK8)
   AMP + dCTP <-> ADP + dCDP  (cytosol)
   Genes: 1116066.3.858_17.peg

26. Cytidylate Kinase (dCMP) (CYTK2), EC 2.7.4.13, 2.7.4.14, 2.7.4.25
   ATP + dCMP <-> ADP + dCDP  (cytosol)
   Genes: ECP03018671_RS06425

27. Nucleoside-Diphosphate Kinase (ATP:dCDP) (NDPK7), EC 2.7.4.6
   ATP + dCDP <-> ADP + dCTP  (cytosol)
   Genes: ECP03018671_RS15265

28. dCTP deaminase (DCTPD), EC 3.5.4.13
   dCTP + H2O + H+ -> dUTP + Ammonium  (cytosol)
   Genes: ECP03018671_RS12960

29. adenylate kinase (dUTP) (ADK11)
   AMP + dUTP <-> ADP + dUDP  (cytosol)
   Genes: 1116066.3.858_17.peg

30. Nucleoside-Diphosphate Kinase (ATP:dUDP) (NDPK6), EC 2.7.4.6
   ATP + dUDP <-> ADP + dUTP  (cytosol)
   Genes: ECP03018671_RS15265

31. UTPcytidine 5-phosphotransferase (CYTDK4), EC 2.7.1.48
   Cytidine + UTP -> CMP + H+ + UDP  (cytosol)
   Genes: ECP03018671_RS12965

32. Nucleoside-Diphosphate Kinase (ATP:UDP) (NDPK2), EC 2.7.4.6
   ATP + UDP <-> ADP + UTP  (cytosol)
   Genes: 1116066.3.3044_16.peg

33. ribonucleoside-triphosphate reductase (UTP) (RNTR4), EC 1.17.4.2
   Reduced thioredoxin + UTP -> dUTP + H2O + Oxidized thioredoxin  (cytosol)
   Genes: ECP03018671_RS26275

34. Uridine triphosphate:AMP phosphotransferase (UTPATPT), EC 2.7.4.10
   AMP + UTP <-> ADP + UDP  (cytosol)
   Genes: 1116066.3.858_17.peg

35. Ribonucleoside-Diphosphate Reductase (CDP) (RNDR3), EC 1.17.4.1
   CDP + Reduced thioredoxin -> dCDP + H2O + Oxidized thioredoxin  (cytosol)
   Genes: ECP03018671_RS13920 or (ECP03018671_RS16775 and ECP03018671_RS16770 and ECP03018671_RS16765) or ECP03018671_RS13915

36. Deoxyguanylate Kinase (dGMP:ATP) (DGK1), EC 2.7.4.12, 2.7.4.13, 2.7.4.8
   ATP + dGMP <-> ADP + dGDP  (cytosol)
   Genes: ECP03018671_RS22245 or ECP03018671_RS25075

37. adenylate kinase (dGTP) (ADK9)
   AMP + dGTP <-> ADP + dGDP  (cytosol)
   Genes: 1116066.3.858_17.peg

38. Nucleoside-Diphosphate Kinase (ATP:dGDP) (NDPK5), EC 2.7.4.6
   ATP + dGDP <-> ADP + dGTP  (cytosol)
   Genes: ECP03018671_RS15265

39. Deoxyuridine Kinase (ATP:Deoxyuridine) (DURIK1), EC 2.7.1.145, 2.7.1.21
   ATP + Deoxyuridine -> ADP + dUMP + H+  (cytosol)
   Genes: ECP03018671_RS08225

40. Thymidylate Synthase (TMDS), EC 2.1.1.45
   dUMP + 5,10-Methylenetetrahydrofolate -> 7,8-Dihydrofolate + dTMP  (cytosol)
   Genes: 1116066.3.3517_20.peg

41. DTMP Kinase (DTMPK), EC 2.7.4.12, 2.7.4.13, 2.7.4.9
   ATP + dTMP -> ADP + dTDP  (cytosol)
   Genes: ECP03018671_RS07415

42. adenylate kinase (dTTP) (ADK10)
   AMP + dTTP <-> ADP + dTDP  (cytosol)
   Genes: 1116066.3.858_17.peg

43. Nucleoside-Diphosphate Kinase (ATP:dTDP) (NDPK4), EC 2.7.4.6
   ATP + dTDP <-> ADP + dTTP  (cytosol)
   Genes: ECP03018671_RS15265

44. Deoxyuridine Phosphorylase (DURIPP), EC 2.4.2.1, 2.4.2.2, 2.4.2.3, 2.4.2.4
   Deoxyuridine + phosphate <-> 2-Deoxy-D-ribose 1-phosphate + uracil  (cytosol)
   Genes: ECP03018671_RS01135

45. guanosine-5-triphosphate,3-diphosphate diphosphatase (GTPDPDP), EC 3.6.1.40
   Guanosine 3-diphosphate 5-triphosphate + H2O -> H+ + phosphate + Guanosine 3,5-bis(diphosphate)  (cytosol)
   Genes: ECP03018671_RS23170

46. guanosine-3,5-bis(diphosphate) 3-diphosphatase (PPGPPDP), EC 3.1.7.2
   H2O + Guanosine 3,5-bis(diphosphate) -> GDP + Diphosphate  (cytosol)
   Genes: ECP03018671_RS22255 or ECP03018671_RS17345

47. Inosine hydrolase (INSH), EC 3.2.2.8
   H2O + Inosine -> Hypoxanthine + D-ribose  (cytosol)
   Genes: ECP03018671_RS13450 or ECP03018671_RS01405

48. Nucleoside-Diphosphate Kinase (ATP:GDP) (NDPK1), EC 2.7.4.6
   ATP + GDP <-> ADP + GTP  (cytosol)
   Genes: ECP03018671_RS15265

49. 5-Nucleotidase (dAMP) (NTD6), EC 3.1.3.5, 3.1.3.89
   dAMP(2-) + H2O -> 2-deoxyadenosine + phosphate  (cytosol)
   Genes: ECP03018671_RS04275

50. Deoxyadenosine Deaminase (DADA), EC 3.5.4.4
   2-deoxyadenosine + H2O + H+ -> Deoxyinosine + Ammonium  (cytosol)
   Genes: ECP03018671_RS10520

51. 5-Nucleotidase (AMP) (NTD7), EC 3.1.3.5
   AMP + H2O -> Adenosine + phosphate  (cytosol)
   Genes: ECP03018671_RS04275

52. 5-Nucleotidase (dGMP) (NTD8), EC 3.1.3.5, 3.1.3.89
   dGMP + H2O -> Deoxyguanosine + phosphate  (cytosol)
   Genes: ECP03018671_RS04275

53. Ribonucleoside-Diphosphate Reductase (ADP) (RNDR1), EC 1.17.4.1
   ADP + Reduced thioredoxin -> dADP + H2O + Oxidized thioredoxin  (cytosol)
   Genes: ECP03018671_RS13920 or (ECP03018671_RS16770 and ECP03018671_RS16765 and ECP03018671_RS16775) or ECP03018671_RS13915

54. adenylate kinase (dATP) (ADK7)
   AMP + dATP <-> ADP + dADP  (cytosol)
   Genes: 1116066.3.858_17.peg

55. guanylate kinase (GMPdATP) (GK2), EC 2.7.4.8
   dATP + GMP <-> dADP + GDP  (cytosol)
   Genes: ECP03018671_RS25075 or ECP03018671_RS22245

56. Nucleoside-Diphosphate Kinase (ATP:dADP) (NDPK8), EC 2.7.4.6
   ATP + dADP <-> ADP + dATP  (cytosol)
   Genes: ECP03018671_RS15265

57. ATP:AMP Phosphotransferase Ec:2.7.4.11 (r0345)
   ATP + dAMP(2-) <-> ADP + dADP  (cytosol)
   Genes: ECP03018671_RS04245

58. Ribonucleoside-Diphosphate Reductase (GDP) (RNDR2), EC 1.17.4.1
   GDP + Reduced thioredoxin -> dGDP + H2O + Oxidized thioredoxin  (cytosol)
   Genes: ECP03018671_RS13920 or (ECP03018671_RS16775 and ECP03018671_RS16770 and ECP03018671_RS16765) or ECP03018671_RS13915

59. Ribonucleoside-Diphosphate Reductase (UDP) (RNDR4), EC 1.17.4.1
   Reduced thioredoxin + UDP -> dUDP + H2O + Oxidized thioredoxin  (cytosol)
   Genes: ECP03018671_RS13920 or (ECP03018671_RS16775 and ECP03018671_RS16770 and ECP03018671_RS16765) or ECP03018671_RS13915

60. ribonucleoside-triphosphate reductase (ATP) (RNTR1), EC 1.17.4.2
   ATP + Reduced thioredoxin -> dATP + H2O + Oxidized thioredoxin  (cytosol)
   Genes: ECP03018671_RS26275

61. ribonucleoside-triphosphate reductase (GTP) (RNTR2), EC 1.17.4.2
   GTP + Reduced thioredoxin -> dGTP + H2O + Oxidized thioredoxin  (cytosol)
   Genes: ECP03018671_RS26275

62. Sulfate Adenylyltransferase (SADT), EC 2.7.7.4
   ATP + H+ + sulfate -> 5-adenylyl sulfate(2-) + Diphosphate  (cytosol)
   Genes: 1116066.3.3432_9.peg or 1116066.3.3433_10.peg

63. Adenylyl-Sulfate Kinase (ADSK), EC 2.7.1.25
   5-adenylyl sulfate(2-) + ATP -> ADP + H+ + Phosphoadenosine phosphosulfate  (cytosol)
   Genes: 1116066.3.3431.peg

64. Thymidine Kinase (ATP:Thymidine) (TMDK1), EC 2.7.1.145, 2.7.1.21
   ATP + Thymidine -> ADP + dTMP + H+  (cytosol)
   Genes: ECP03018671_RS08225

65. UMP Kinase (UMPK), EC 2.7.4.14, 2.7.4.22, 2.7.4.4
   ATP + UMP <-> ADP + UDP  (cytosol)

66. Adenylosuccinate Synthase (ADSS), EC 6.3.4.4
   L-aspartate + GTP + IMP -> N6-(1,2-Dicarboxyethyl)-AMP + GDP + 2 H+ + phosphate  (cytosol)
   Genes: 1116066.3.5203.peg

67. ITPcytidine 5-phosphotransferase (CYTDK3), EC 2.7.4.14
   Cytidine + ITP(3-) -> CMP + H+ + IDP(3-)  (cytosol)
   Genes: ECP03018671_RS06425

68. Nucleoside-Diphosphate Kinase (ATP:IDP) (NDPK9), EC 2.7.4.6
   ATP + IDP(3-) <-> ADP + ITP(3-)  (cytosol)
   Genes: ECP03018671_RS15265

69. Guanylate Kinase (GMP:ATP) (GK1), EC 2.7.4.8
   ATP + GMP <-> ADP + GDP  (cytosol)
   Genes: ECP03018671_RS25075 or ECP03018671_RS22245

70. GMP Reductase (GMPR), EC 1.7.1.7
   GMP + 2 H+ + NADPH -> IMP + NADP+ + Ammonium  (cytosol)
   Genes: 1116066.3.355.peg

71. IMP Dehydrogenase (IMPD), EC 1.1.1.205
   H2O + IMP + NAD+ -> H+ + NADH + Xanthosine 5-phosphate  (cytosol)
   Genes: 1116066.3.3032_19.peg

72. GMP Synthase (GMPS2), EC 6.3.5.2
   ATP + L-glutamine + H2O + Xanthosine 5-phosphate -> AMP + L-glutamate + GMP + 2 H+ + Diphosphate  (cytosol)
   Genes: 1116066.3.3033_17.peg

73. 5-Nucleotidase (GMP) (NTD9), EC 3.1.3.5
   GMP + H2O -> Guanosine + phosphate  (cytosol)
   Genes: ECP03018671_RS04275

74. Guanosine ribohydrolase (GNNUC), EC 3.2.2.1
   Guanosine + H2O -> Guanine + D-ribose  (cytosol)
   Genes: ECP03018671_RS01405 or ECP03018671_RS13450

75. guanosine kinase (GSNK), EC 2.7.1.73
   ATP + Guanosine -> ADP + GMP + H+  (cytosol)
   Genes: ECP03018671_RS04260

76. 5-Nucleotidase (XMP) (NTD10), EC 3.1.3.5
   H2O + Xanthosine 5-phosphate -> phosphate + xanthosine  (cytosol)
   Genes: ECP03018671_RS04275

77. Xanthosine hydrolase (XTSNH), EC 3.2.2.8
   H2O + xanthosine -> D-ribose + Xanthine  (cytosol)
   Genes: ECP03018671_RS01405 or ECP03018671_RS13450